Amino acid metabolism: Valine, Leucine and Isoleucine biosynthesis in Yoonia vestfoldensis
Subsystem of Yoonia_vestfoldensis (zimmermann-kogadeeva-group/Practical_Metabolic_modelling), a genome-scale metabolic model of Yoonia vestfoldensis. It holds 3 reactions and 2 genes.
The model file names no subsystems; reactions are grouped by the subsystem or pathway that their identifiers have in BiGG, VMH, KEGG or MetaCyc, so a group may be only a fragment of its pathway.

1. Acetolactate synthase (step 2) (ACLSb)
   2-(alpha-Hydroxyethyl)thiamine diphosphate + Pyruvate -> (S)-2-Acetolactate + Thiamine diphosphate  (cytosol)
   Genes: 314232_SAMN02436109_GCA_000152785_01097

2. Ketol-acid reductoisomerase (KARI_1)
   (S)-2-Aceto-2-hydroxybutanoate -> (R)-3-Hydroxy-3-methyl-2-oxopentanoate  (cytosol)
   Genes: 314232_SAMN02436109_GCA_000152785_01383

3. Ketol-acid reductoisomerase, (R)-2,3-Dihydroxy-3-methylpentanoate forming (KARI_23dhmp_1)
   (R)-3-Hydroxy-3-methyl-2-oxopentanoate + H+ + NADPH -> (R)-2,3-Dihydroxy-3-methylpentanoate + NADP+  (cytosol)
   Genes: 314232_SAMN02436109_GCA_000152785_01383